AGORA2 Clostridium botulinum CDC66177: Miscellaneous
Organism: Clostridium botulinum CDC66177
14 reactions and 27 genes.

1. alpha-amino acid:NADP+ oxidoreductase (deaminating) (AAMNAOR)
   alpha-Amino acid + H2O + NADP+ <=> 2-Oxocarboxylate + NADPH + Ammonium  (cytosol)
   Genes: WP_017352804.1

2. Amide hydrolase (AMDH)
   Amide + H2O <=> R total + Ammonium  (cytosol)
   Genes: B710_RS0112370 or (B710_RS0101655 or B710_RS0112665)

3. cyclic 2,3-diphosphoglycerate synthase (CSDPGS)
   2,3-bisphosphonato-D-glycerate(5-) + ATP + H+ <=> ADP + Cyclic 2,3-bisphospho-D-glycerate + phosphate  (cytosol)
   Genes: B710_RS0103450 or WP_017352395.1

4. D-Glyceraldehyde 3-phosphate phosphatase (GLYALDPP)
   L-arginine + Glyceraldehyde 3-phosphate <=> H+ + L-N2-(2-Carboxyethyl)arginine + phosphate  (cytosol)
   Genes: WP_017352535.1 or WP_012423720.1 or B710_RS0104540 or B710_RS0112855

5. Carboxylic Acid Dissociation (H2CO3D), EC 4.2.1.1
   CO2 + H2O <=> H+ + Bicarbonate  (cytosol)
   Genes: (WP_017353834.1 or B710_RS0117550) or (WP_017354130.1 or WP_017352156.1)
   MetaNetX MNXR2856

6. Peptidylproline Cis-Trans-Isomerase (HMR_9492), EC 5.2.1.8
   Peptidylproline-(Omega=0) <=> Peptidylproline-(Omega=180)  (cytosol)
   Genes: WP_017352135.1 or WP_012423113.1
   Rhea 16240; KEGG R04273

7. S-Adenosyl-L-Methionine:tRNA Guanine N7-Methyltransferase; (HMR_9520), EC 2.1.1.33
   tRNA-Containing-N7-Methylguanine + S-Adenosyl-L-homocysteine + H+ <=> tRNA-Guanine + S-Adenosyl-L-methionine  (cytosol)
   Genes: WP_017352464.1
   Rhea 42711; KEGG R00600

8. alcohol:NAD+ oxidoreductase (OHNADOR)
   2-Hydroxymethylnaphthalene + NAD+ <=> 2-Naphthaldehyde + H+ + NADH  (cytosol)
   Genes: B710_RS0104175 or WP_012425447.1 or WP_017352806.1 or WP_017354167.1 or B710_RS0106595 or WP_017352774.1 or WP_017352509.1 or WP_012424983.1

9. alcohol:NAD+ oxidoreductase (OHOR)
   1-Hydroxymethylnaphthalene + NAD+ <=> 1-Naphthaldehyde + H+ + NADH  (cytosol)
   Genes: WP_017352774.1 or B710_RS0106595 or WP_012424983.1 or WP_017352509.1 or WP_012425447.1 or WP_017352806.1 or WP_017354167.1 or B710_RS0104175

10. primary_alcohol:NAD+ oxidoreductase (POHNADOR)
   Primary alcohol + NAD+ <=> Aldehyde + H+ + NADH  (cytosol)
   Genes: WP_017352774.1 or B710_RS0106595 or WP_012424983.1 or WP_017352509.1 or WP_012425447.1 or WP_017352806.1 or WP_017354167.1 or B710_RS0104175

11. Aldehyde:oxygen oxidoreductase (ALDOR)
   Aldehyde + H2O + O2 => R total + Hydrogen peroxide + H+  (cytosol)
   Genes: WP_026072203.1

12. Peroxidase (Multiple Substrates) (PRDX), EC 1.11.1.21, 1.11.1.6, 1.11.1.7
   Hydrogen peroxide + methanol => formaldehyde + 2 H2O  (cytosol)
   Genes: B710_RS0118160 or B710_RS0118160
   Rhea 30694; KEGG R00602; MetaNetX MNXR103159

13. Secondary_alcohol:NAD+ oxidoreductase (SOHOR)
   Secondary alcohol + NAD+ <=> H+ + Ketone + NADH  (cytosol)
   Genes: WP_017352806.1 or WP_017354167.1 or WP_012425447.1 or B710_RS0104175 or B710_RS0106595 or WP_017352774.1 or WP_017352509.1 or WP_012424983.1

14. (S)-Methylmalonate Semialdehyde:Oxygen Oxidoreductase Valine, Leucine And Isoleucine Degradation (r0644), EC 1.2.3.1
   Methylmalonate + Hydrogen peroxide + H+ <=> 2-methyl-3-oxopropanoate + H2O + O2  (cytosol)
   Genes: WP_026072203.1